Biosynthesis of cofactors - Qipengyuania flava (part 1 of 2)
KEGG pathway efv01240
Organism: Qipengyuania flava (Prokaryotes > Bacteria > Alphaproteobacteria > Qipengyuania)
Projected from a reference pathway through KEGG orthologs, so not all of it need apply to this organism.
Class: Pathway map

[Cobalamin biosynthesis, cobyrinate a,c-diamide => cobalamin (module M00122, complete in this genome)]
(1) Cob(II)yrinate a,c diamide => Adenosyl cobyrinate a,c diamide. 2 ATP + 2 Cob(II)yrinate a,c diamide + [Reduced NADPH---hemoprotein reductase] <=> 2 Triphosphate + 2 Adenosyl cobyrinate a,c diamide + [Oxidized NADPH---hemoprotein reductase] (R12184, EC 2.5.1.17). Catalysed by cob(I)alamin adenosyltransferase: CHH26_02240; cob(I)alamin adenosyltransferase: cobO (CHH26_14620).
(2) Adenosyl cobyrinate a,c diamide => Adenosyl cobyrinate hexaamide. Adenosyl cobyrinate a,c diamide + 4 L-Glutamine + 4 ATP + 4 H2O <=> Adenosyl cobyrinate hexaamide + 4 L-Glutamate + 4 Orthophosphate + 4 ADP (R05225, EC 6.3.5.10). Catalysed by adenosylcobyric acid synthase: CHH26_14595.
(3) Adenosyl cobyrinate hexaamide => Adenosyl cobinamide. ATP + Adenosyl cobyrinate hexaamide + (R)-1-Aminopropan-2-ol <=> ADP + Orthophosphate + Adenosyl cobinamide (R07302, EC 6.3.1.10). Catalysed by cobalamin biosynthesis protein CobC: CHH26_14585; adenosylcobinamide-phosphate synthase: cobD (CHH26_14590).
(4) Adenosyl cobinamide => Adenosyl cobinamide phosphate. Adenosyl cobinamide + ATP <=> Adenosyl cobinamide phosphate + ADP (R05221, EC 2.7.1.156). Catalysed by adenosylcobinamide kinase / adenosylcobinamide-phosphate guanylyltransferase: CHH26_14580. Alternatively: Adenosyl cobinamide + GTP <=> Adenosyl cobinamide phosphate + GDP (R06558, EC 2.7.1.156). Catalysed by adenosylcobinamide kinase / adenosylcobinamide-phosphate guanylyltransferase: CHH26_14580.
* Alternative to steps 3-4: Adenosyl cobyrinate hexaamide => Adenosyl cobinamide phosphate. Adenosyl cobyrinate hexaamide + D-1-Aminopropan-2-ol O-phosphate + ATP <=> Adenosyl cobinamide phosphate + ADP + Orthophosphate (R06529, EC 6.3.1.10). Catalysed by cobalamin biosynthesis protein CobC: CHH26_14585; adenosylcobinamide-phosphate synthase: cobD.
(5) Adenosyl cobinamide phosphate => Adenosine-GDP-cobinamide. Adenosyl cobinamide phosphate + GTP <=> Adenosine-GDP-cobinamide + Diphosphate (R05222, EC 2.7.7.62). Catalysed by adenosylcobinamide kinase / adenosylcobinamide-phosphate guanylyltransferase: CHH26_14580.
(6) New starting compound: Dimethylbenzimidazole => N1-(5-Phospho-alpha-D-ribosyl)-5,6-dimethylbenzimidazole. Nicotinate D-ribonucleotide + Dimethylbenzimidazole <=> Nicotinate + N1-(5-Phospho-alpha-D-ribosyl)-5,6-dimethylbenzimidazole + H+ (R04148, EC 2.4.2.21). Catalysed by nicotinate-nucleotide--dimethylbenzimidazole phosphoribosyltransferase: cobT (CHH26_14635).
(7) N1-(5-Phospho-alpha-D-ribosyl)-5,6-dimethylbenzimidazole => alpha-Ribazole. N1-(5-Phospho-alpha-D-ribosyl)-5,6-dimethylbenzimidazole + H2O <=> alpha-Ribazole + Orthophosphate (R04594, EC 3.1.3.73). Catalysed by alpha-ribazole phosphatase: CHH26_14625.
(8) Adenosine-GDP-cobinamide + alpha-Ribazole => Cobamide coenzyme. Cobamide coenzyme + GMP <=> Adenosine-GDP-cobinamide + alpha-Ribazole (R05223, EC 2.7.8.26). Catalysed by adenosylcobinamide-GDP ribazoletransferase: CHH26_14630.

[Tetrahydrofolate biosynthesis, GTP => THF (module M00126, complete in this genome)]
(1) GTP => Formamidopyrimidine nucleoside triphosphate. GTP + H2O <=> Formamidopyrimidine nucleoside triphosphate (R00428, EC 3.5.4.16). Catalysed by GTP cyclohydrolase IA: folE (CHH26_09605).
(2) Formamidopyrimidine nucleoside triphosphate => 2,5-Diaminopyrimidine nucleoside triphosphate. Formamidopyrimidine nucleoside triphosphate + H2O <=> 2,5-Diaminopyrimidine nucleoside triphosphate + Formate (R05046, EC 3.5.4.16). Catalysed by GTP cyclohydrolase IA: folE.
(3) 2,5-Diaminopyrimidine nucleoside triphosphate <=> 2,5-Diamino-6-(5'-triphosphoryl-3',4'-trihydroxy-2'-oxopentyl)-amino-4-oxopyrimidine (R05048, EC 3.5.4.16). Catalysed by GTP cyclohydrolase IA: folE.
(4) 2,5-Diamino-6-(5'-triphosphoryl-3',4'-trihydroxy-2'-oxopentyl)-amino-4-oxopyrimidine => 7,8-Dihydroneopterin 3'-triphosphate. 7,8-Dihydroneopterin 3'-triphosphate + H2O <=> 2,5-Diamino-6-(5'-triphosphoryl-3',4'-trihydroxy-2'-oxopentyl)-amino-4-oxopyrimidine (R04639, EC 3.5.4.16). Catalysed by GTP cyclohydrolase IA: folE.
(5) 7,8-Dihydroneopterin 3'-triphosphate => Dihydroneopterin phosphate. Reaction R04638. No gene is listed for this step.
(6) Dihydroneopterin phosphate => 7,8-Dihydroneopterin. Reaction R04621. No gene is listed for this step.
* Alternative to steps 5-6: 7,8-Dihydroneopterin 3'-triphosphate => 7,8-Dihydroneopterin. 7,8-Dihydroneopterin 3'-triphosphate + 3 H2O <=> 7,8-Dihydroneopterin + 3 Orthophosphate (R04620, EC 3.1.3.1). Catalysed by alkaline phosphatase D: CHH26_00475.
(7) 7,8-Dihydroneopterin => 6-(Hydroxymethyl)-7,8-dihydropterin. 7,8-Dihydroneopterin <=> Glycolaldehyde + 6-(Hydroxymethyl)-7,8-dihydropterin (R03504, EC 4.1.2.25). Catalysed by 7,8-dihydroneopterin aldolase/epimerase/oxygenase: CHH26_11180.
(8) 6-(Hydroxymethyl)-7,8-dihydropterin => 6-Hydroxymethyl-7,8-dihydropterin diphosphate. ATP + 6-(Hydroxymethyl)-7,8-dihydropterin <=> AMP + 6-Hydroxymethyl-7,8-dihydropterin diphosphate (R03503, EC 2.7.6.3). Catalysed by 2-amino-4-hydroxy-6-hydroxymethyldihydropteridine diphosphokinase: folK (CHH26_03560).
(9) From the product of step 7: 6-(Hydroxymethyl)-7,8-dihydropterin => Dihydropteroate. 6-(Hydroxymethyl)-7,8-dihydropterin + 4-Aminobenzoate <=> Dihydropteroate + H2O (R03066, EC 2.5.1.15). Catalysed by dihydropteroate synthase: folP (CHH26_11770).
(10) From the product of step 8: 6-Hydroxymethyl-7,8-dihydropterin diphosphate => Dihydropteroate. 6-Hydroxymethyl-7,8-dihydropterin diphosphate + 4-Aminobenzoate <=> Diphosphate + Dihydropteroate (R03067, EC 2.5.1.15). Catalysed by dihydropteroate synthase: folP.
(11) Dihydropteroate => Dihydrofolate. ATP + Dihydropteroate + L-Glutamate <=> ADP + Orthophosphate + Dihydrofolate (R02237, EC 6.3.2.12, 6.3.2.17). Catalysed by dihydrofolate synthase / folylpolyglutamate synthase: CHH26_06925.
(12) Dihydrofolate <=> Tetrahydrofolate. Tetrahydrofolate + NAD+ <=> Dihydrofolate + NADH + H+ (R00936, EC 1.5.1.3). Catalysed by dihydrofolate reductase: CHH26_01480. Alternatively: Tetrahydrofolate + NADP+ <=> Dihydrofolate + NADPH + H+ (R00939, EC 1.5.1.3). Catalysed by dihydrofolate reductase: CHH26_01480.

[Pyrimidine ribonucleotide biosynthesis, UMP => UDP/UTP,CDP/CTP (module M00052, complete in this genome)]
(1) UMP <=> UDP. ATP + UMP <=> ADP + UDP (R00158, EC 2.7.4.22). Catalysed by uridylate kinase: CHH26_10665.
(2) UDP <=> UTP. ATP + UDP <=> ADP + UTP (R00156, EC 2.7.4.6). Catalysed by nucleoside-diphosphate kinase: CHH26_05445.
(3) UTP => CTP. ATP + UTP + Ammonia <=> ADP + Orthophosphate + CTP (R00571, EC 6.3.4.2). Catalysed by CTP synthase: CHH26_07980. Alternatively: ATP + UTP + L-Glutamine + H2O <=> ADP + Orthophosphate + CTP + L-Glutamate (R00573, EC 6.3.4.2). Catalysed by CTP synthase: CHH26_07980.
(4) CTP <=> CDP. ATP + CDP <=> ADP + CTP (R00570, EC 2.7.4.6). Catalysed by nucleoside-diphosphate kinase: CHH26_05445.

[NAD biosynthesis, aspartate => quinolinate => NAD (module M00115, complete in this genome)]
(1) L-Aspartate => Iminoaspartate. L-Aspartate + Oxygen <=> Iminoaspartate + Hydrogen peroxide (R00481, EC 1.4.3.16). Catalysed by L-aspartate oxidase: CHH26_15480.
(2) Iminoaspartate => Quinolinate. Quinolinate + 2 H2O + Orthophosphate <=> Iminoaspartate + Glycerone phosphate (R04292, EC 2.5.1.72). Catalysed by quinolinate synthase: CHH26_13285.
(3) Quinolinate => Nicotinate D-ribonucleotide. Nicotinate D-ribonucleotide + Diphosphate + CO2 <=> Quinolinate + 5-Phospho-alpha-D-ribose 1-diphosphate (R03348, EC 2.4.2.19). Catalysed by nicotinate-nucleotide pyrophosphorylase (carboxylating): nadC (CHH26_00770).
(4) Nicotinate D-ribonucleotide => Deamino-NAD+. ATP + Nicotinate D-ribonucleotide <=> Diphosphate + Deamino-NAD+ (R03005, EC 2.7.7.18). Catalysed by nicotinate-nucleotide adenylyltransferase: CHH26_01300.
(5) Deamino-NAD+ => NAD+. ATP + Deamino-NAD+ + L-Glutamine + H2O <=> AMP + Diphosphate + NAD+ + L-Glutamate (R00257, EC 6.3.5.1). Catalysed by NAD+ synthase (glutamine-hydrolysing): CHH26_09755.

[Coenzyme A biosynthesis, pantothenate => CoA (module M00120, complete in this genome)]
(1) Pantothenate => D-4'-Phosphopantothenate. ATP + Pantothenate <=> ADP + D-4'-Phosphopantothenate (R03018, EC 2.7.1.33). Catalysed by type III pantothenate kinase: CHH26_07880.
(2) D-4'-Phosphopantothenate => (R)-4'-Phosphopantothenoyl-L-cysteine. CTP + D-4'-Phosphopantothenate + L-Cysteine <=> CMP + Diphosphate + (R)-4'-Phosphopantothenoyl-L-cysteine (R04231, EC 6.3.2.5). Catalysed by phosphopantothenoylcysteine decarboxylase / phosphopantothenate---cysteine ligase: CHH26_15065.
(3) (R)-4'-Phosphopantothenoyl-L-cysteine => Pantetheine 4'-phosphate. (R)-4'-Phosphopantothenoyl-L-cysteine <=> Pantetheine 4'-phosphate + CO2 (R03269, EC 4.1.1.36). Catalysed by phosphopantothenoylcysteine decarboxylase / phosphopantothenate---cysteine ligase: CHH26_15065.
(4) Pantetheine 4'-phosphate => Dephospho-CoA. ATP + Pantetheine 4'-phosphate <=> Diphosphate + Dephospho-CoA (R03035, EC 2.7.7.3). Catalysed by pantetheine-phosphate adenylyltransferase: CHH26_08840.
(5) Dephospho-CoA => CoA. ATP + Dephospho-CoA <=> ADP + CoA (R00130, EC 2.7.1.24). Catalysed by dephospho-CoA kinase: CHH26_01050.

[Biotin biosynthesis, pimeloyl-ACP/CoA => biotin (module M00123, complete in this genome)]
(1) Pimeloyl-[acyl-carrier protein] => 8-Amino-7-oxononanoate. Pimeloyl-[acyl-carrier protein] + L-Alanine <=> 8-Amino-7-oxononanoate + Acyl-carrier protein + CO2 (R10124, EC 2.3.1.47). Catalysed by 8-amino-7-oxononanoate synthase: CHH26_01865, CHH26_11630.
(2) New starting compound: Pimeloyl-CoA => 8-Amino-7-oxononanoate. Pimeloyl-CoA + L-Alanine <=> 8-Amino-7-oxononanoate + CoA + CO2 (R03210, EC 2.3.1.47). Catalysed by 8-amino-7-oxononanoate synthase: CHH26_01865, CHH26_11630.
(3) 8-Amino-7-oxononanoate => 7,8-Diaminononanoate. S-Adenosyl-L-methionine + 8-Amino-7-oxononanoate <=> S-Adenosyl-4-methylthio-2-oxobutanoate + 7,8-Diaminononanoate (R03231, EC 2.6.1.62). Catalysed by adenosylmethionine---8-amino-7-oxononanoate aminotransferase: CHH26_11620.
(4) 7,8-Diaminononanoate => Dethiobiotin. ATP + 7,8-Diaminononanoate + CO2 <=> ADP + Orthophosphate + Dethiobiotin (R03182, EC 6.3.3.3). Catalysed by dethiobiotin synthetase: CHH26_11625.
(5) Dethiobiotin => Biotin. Dethiobiotin + Sulfur donor + 2 S-Adenosyl-L-methionine + 2 e- + 2 H+ <=> Biotin + 2 L-Methionine + 2 5'-Deoxyadenosine (R01078, EC 2.8.1.6). Catalysed by biotin synthase: bioB (CHH26_09695).

[Molybdenum cofactor biosynthesis, GTP => molybdenum cofactor (module M00880, complete in this genome)]
(1) GTP => (8S)-3',8-Cyclo-7,8-dihydroguanosine 5'-triphosphate. GTP + S-Adenosyl-L-methionine + Reduced acceptor <=> (8S)-3',8-Cyclo-7,8-dihydroguanosine 5'-triphosphate + 5'-Deoxyadenosine + L-Methionine + Acceptor (R09394, EC 4.1.99.22). Catalysed by GTP 3',8-cyclase: moaA (CHH26_13760).
(2) (8S)-3',8-Cyclo-7,8-dihydroguanosine 5'-triphosphate => Precursor Z. (8S)-3',8-Cyclo-7,8-dihydroguanosine 5'-triphosphate + H2O <=> Precursor Z + Diphosphate (R11372, EC 4.6.1.17). Catalysed by cyclic pyranopterin monophosphate synthase: moaC (CHH26_09885).
(3) Precursor Z => Molybdopterin. Precursor Z + 2 Thiocarboxy-[sulfur-carrier protein] <=> Molybdopterin + 2 Sulfur-carrier protein (R09395, EC 2.8.1.12). Catalysed by molybdopterin synthase catalytic subunit: CHH26_11165.
(4) Molybdopterin => Adenylated molybdopterin. ATP + Molybdopterin <=> Diphosphate + Adenylated molybdopterin (R09726, EC 2.7.7.75). Catalysed by molybdopterin adenylyltransferase: moaB (CHH26_07550).
(5) Adenylated molybdopterin => Molybdoenzyme molybdenum cofactor. Adenylated molybdopterin + Molybdate <=> Molybdoenzyme molybdenum cofactor + AMP + H2O (R09735, EC 2.10.1.1). Catalysed by molybdopterin molybdotransferase: CHH26_09880.

[Adenine ribonucleotide biosynthesis, IMP => ADP,ATP (module M00049, complete in this genome)]
(1) IMP => N6-(1,2-Dicarboxyethyl)-AMP. GTP + IMP + L-Aspartate <=> GDP + Orthophosphate + N6-(1,2-Dicarboxyethyl)-AMP (R01135, EC 6.3.4.4). Catalysed by adenylosuccinate synthase: CHH26_12110.
(2) N6-(1,2-Dicarboxyethyl)-AMP => AMP. N6-(1,2-Dicarboxyethyl)-AMP <=> Fumarate + AMP (R01083, EC 4.3.2.2). Catalysed by adenylosuccinate lyase: CHH26_06960.
(3) AMP => ADP. ATP + AMP <=> 2 ADP (R00127, EC 2.7.4.3). Catalysed by adenylate kinase: CHH26_06380.
(4) ADP => ATP. ATP + NDP <=> ADP + Nucleoside triphosphate (R00331, EC 2.7.4.6). Catalysed by nucleoside-diphosphate kinase: CHH26_05445.

[Lipoic acid biosynthesis, plants and bacteria, octanoyl-ACP => dihydrolipoyl-E2/H (module M00881, complete in this genome)]
(1) Octanoyl-[acp] => [Lipoyl-carrier protein E2]-N6-octanoyl-L-lysine. Octanoyl-[acp] + Lipoyl-carrier protein E2 <=> [Lipoyl-carrier protein E2]-N6-octanoyl-L-lysine + Acyl-carrier protein (R12427, EC 2.3.1.181). Catalysed by lipoyl(octanoyl) transferase: CHH26_13325.
(2) [Lipoyl-carrier protein E2]-N6-octanoyl-L-lysine => Enzyme N6-(dihydrolipoyl)lysine. [Lipoyl-carrier protein E2]-N6-octanoyl-L-lysine + [Fe-S] cluster scaffold protein carrying a [4Fe-4S]2+ cluster + 2 S-Adenosyl-L-methionine + 2 Reduced [2Fe-2S] ferredoxin + 8 H+ <=> Enzyme N6-(dihydrolipoyl)lysine + [Fe-S] cluster scaffold protein + 2 Hydrogen sulfide + 4 Fe2+ + 2 L-Methionine + 2 5'-Deoxyadenosine + 2 Oxidized [2Fe-2S] ferredoxin (R12423, EC 2.8.1.8). Catalysed by lipoyl synthase: lipA (CHH26_08135).
(3) From the substrate of step 1: Octanoyl-[acp] => [Glycine cleavage system H]-N6-octanoyl-L-lysine. Octanoyl-[acp] + Glycine cleavage system H <=> [Glycine cleavage system H]-N6-octanoyl-L-lysine + Acyl-carrier protein (R12428, EC 2.3.1.181). Catalysed by lipoyl(octanoyl) transferase: CHH26_13325.
(4) [Glycine cleavage system H]-N6-octanoyl-L-lysine => Dihydrolipoylprotein. [Glycine cleavage system H]-N6-octanoyl-L-lysine + [Fe-S] cluster scaffold protein carrying a [4Fe-4S]2+ cluster + 2 S-Adenosyl-L-methionine + 2 Reduced [2Fe-2S] ferredoxin + 8 H+ <=> Dihydrolipoylprotein + [Fe-S] cluster scaffold protein + 2 Hydrogen sulfide + 4 Fe2+ + 2 L-Methionine + 2 5'-Deoxyadenosine + 2 Oxidized [2Fe-2S] ferredoxin (R12424, EC 2.8.1.8). Catalysed by lipoyl synthase: lipA.

[Glutathione biosynthesis, glutamate => glutathione (module M00118, complete in this genome)]
(1) L-Glutamate => gamma-L-Glutamyl-L-cysteine. ATP + L-Glutamate + L-Cysteine <=> ADP + Orthophosphate + gamma-L-Glutamyl-L-cysteine (R00894, EC 6.3.2.2). Catalysed by glutamate---cysteine ligase: CHH26_11060.
(2) gamma-L-Glutamyl-L-cysteine => Glutathione. ATP + gamma-L-Glutamyl-L-cysteine + Glycine <=> ADP + Orthophosphate + Glutathione (R00497, EC 6.3.2.3). Catalysed by glutathione synthase: CHH26_08405, CHH26_14255.

[Heme biosynthesis, plants and bacteria, glutamate => heme (module M00121, partly present)]
(1) L-Glutamate => L-Glutamyl-tRNA(Glu). tRNA(Glu) + L-Glutamate + ATP <=> L-Glutamyl-tRNA(Glu) + Diphosphate + AMP (R05578, EC 6.1.1.17). Catalysed by glutamyl-tRNA synthetase: CHH26_02390, CHH26_07920.
(2) L-Glutamyl-tRNA(Glu) => (S)-4-Amino-5-oxopentanoate. Reaction R04109. No gene is listed for this step.
(3) (S)-4-Amino-5-oxopentanoate => 5-Aminolevulinate. Reaction R02272. No gene is listed for this step.
(4) 5-Aminolevulinate => Porphobilinogen. 2 5-Aminolevulinate <=> Porphobilinogen + 2 H2O (R00036, EC 4.2.1.24). Catalysed by porphobilinogen synthase: CHH26_01210.
(5) Porphobilinogen => Hydroxymethylbilane. 4 Porphobilinogen + H2O <=> Hydroxymethylbilane + 4 Ammonia (R00084, EC 2.5.1.61). Catalysed by hydroxymethylbilane synthase: CHH26_05235.
(6) Hydroxymethylbilane => Uroporphyrinogen III. Hydroxymethylbilane <=> Uroporphyrinogen III + H2O (R03165, EC 4.2.1.75). Catalysed by uroporphyrinogen-III synthase: CHH26_05240.
(7) Uroporphyrinogen III => Coproporphyrinogen III. Uroporphyrinogen III <=> Coproporphyrinogen III + 4 CO2 (R03197, EC 4.1.1.37). Catalysed by uroporphyrinogen decarboxylase: CHH26_01070.
(8) Coproporphyrinogen III => Protoporphyrinogen IX. Coproporphyrinogen III + Oxygen <=> Protoporphyrinogen IX + 2 CO2 + 2 H2O (R03220, EC 1.3.3.3). Catalysed by coproporphyrinogen III oxidase: CHH26_14685. Alternatively: Coproporphyrinogen III + 2 S-Adenosyl-L-methionine <=> Protoporphyrinogen IX + 2 CO2 + 2 L-Methionine + 2 5'-Deoxyadenosine (R06895, EC 1.3.98.3). Catalysed by oxygen-independent coproporphyrinogen III oxidase: CHH26_10075.
(9) Protoporphyrinogen IX => Protoporphyrin. Protoporphyrinogen IX + 3 Acceptor <=> Protoporphyrin + 3 Reduced acceptor (R12605, EC 1.3.99.-). Catalysed by protoporphyrinogen IX oxidase: CHH26_01075.
(10) Protoporphyrin => Heme. Protoporphyrin + Fe2+ <=> Heme + 2 H+ (R00310, EC 4.98.1.1). Catalysed by protoporphyrin/coproporphyrin ferrochelatase: CHH26_03515.

[Riboflavin biosynthesis, plants and bacteria, GTP => riboflavin/FMN/FAD (module M00125, partly present)]
(1) GTP => 2,5-Diamino-6-(5-phospho-D-ribosylamino)pyrimidin-4(3H)-one. GTP + 4 H2O <=> Formate + 2,5-Diamino-6-(5-phospho-D-ribosylamino)pyrimidin-4(3H)-one + 2 Orthophosphate (R00425, EC 3.5.4.25). Catalysed by GTP cyclohydrolase II: ribA (CHH26_00180); 3,4-dihydroxy 2-butanone 4-phosphate synthase / GTP cyclohydrolase II: ribB (CHH26_08645).
(2) 2,5-Diamino-6-(5-phospho-D-ribosylamino)pyrimidin-4(3H)-one => 5-Amino-6-(5'-phosphoribosylamino)uracil. 2,5-Diamino-6-(5-phospho-D-ribosylamino)pyrimidin-4(3H)-one + H2O <=> 5-Amino-6-(5'-phosphoribosylamino)uracil + Ammonia (R03459, EC 3.5.4.26). Catalysed by diaminohydroxyphosphoribosylaminopyrimidine deaminase / 5-amino-6-(5-phosphoribosylamino)uracil reductase: ribD (CHH26_04340).
(3) 5-Amino-6-(5'-phosphoribosylamino)uracil => 5-Amino-6-(5'-phospho-D-ribitylamino)uracil. 5-Amino-6-(5'-phospho-D-ribitylamino)uracil + NADP+ <=> 5-Amino-6-(5'-phosphoribosylamino)uracil + NADPH + H+ (R03458, EC 1.1.1.193). Catalysed by diaminohydroxyphosphoribosylaminopyrimidine deaminase / 5-amino-6-(5-phosphoribosylamino)uracil reductase: ribD.
(4) 5-Amino-6-(5'-phospho-D-ribitylamino)uracil => 5-Amino-6-(1-D-ribitylamino)uracil. Reaction R07280. No gene is listed for this step.
(5) New starting compound: D-Ribulose 5-phosphate => L-3,4-Dihydroxybutan-2-one 4-phosphate. D-Ribulose 5-phosphate <=> L-3,4-Dihydroxybutan-2-one 4-phosphate + Formate (R07281, EC 4.1.99.12). Catalysed by 3,4-dihydroxy 2-butanone 4-phosphate synthase / GTP cyclohydrolase II: ribB.
(6) 5-Amino-6-(1-D-ribitylamino)uracil + L-3,4-Dihydroxybutan-2-one 4-phosphate => 6,7-Dimethyl-8-(D-ribityl)lumazine. 5-Amino-6-(1-D-ribitylamino)uracil + L-3,4-Dihydroxybutan-2-one 4-phosphate <=> 6,7-Dimethyl-8-(D-ribityl)lumazine + 2 H2O + Orthophosphate (R04457, EC 2.5.1.78). Catalysed by 6,7-dimethyl-8-ribityllumazine synthase: CHH26_08650.
(7) 6,7-Dimethyl-8-(D-ribityl)lumazine => Riboflavin. 2 6,7-Dimethyl-8-(D-ribityl)lumazine <=> Riboflavin + 5-Amino-6-(1-D-ribitylamino)uracil (R00066, EC 2.5.1.9). Catalysed by riboflavin synthase: CHH26_04335.
(8) Riboflavin => FMN. ATP + Riboflavin <=> ADP + FMN (R00549, EC 2.7.1.26). Catalysed by riboflavin kinase / FMN adenylyltransferase: ribF (CHH26_01475).
(9) FMN => FAD. ATP + FMN <=> Diphosphate + FAD (R00161, EC 2.7.7.2). Catalysed by riboflavin kinase / FMN adenylyltransferase: ribF.

[Pimeloyl-ACP biosynthesis, BioC-BioH pathway, malonyl-ACP => pimeloyl-ACP (module M00572, partly present)]
(1) Malonyl-[acyl-carrier protein] => Malonyl-[acp] methyl ester. Reaction R09543. No gene is listed for this step.
(2) Malonyl-[acp] methyl ester => 3-Ketoglutaryl-[acp] methyl ester. Malonyl-[acp] methyl ester + Malonyl-[acyl-carrier protein] <=> 3-Ketoglutaryl-[acp] methyl ester + CO2 + Acyl-carrier protein (R10115, EC 2.3.1.179, 2.3.1.41). Catalysed by 3-oxoacyl-[acyl-carrier-protein] synthase I: CHH26_07760; 3-oxoacyl-[acyl-carrier-protein] synthase II: fabF (CHH26_10475).
(3) 3-Ketoglutaryl-[acp] methyl ester => 3-Hydroxyglutaryl-[acp] methyl ester. 3-Ketoglutaryl-[acp] methyl ester + NADPH + H+ <=> 3-Hydroxyglutaryl-[acp] methyl ester + NADP+ (R10116, EC 1.1.1.100). Catalysed by 3-oxoacyl-[acyl-carrier protein] reductase: CHH26_04560, CHH26_07155, fabG (CHH26_07205), CHH26_07355, CHH26_14115.
(4) 3-Hydroxyglutaryl-[acp] methyl ester => Enoylglutaryl-[acp] methyl ester. 3-Hydroxyglutaryl-[acp] methyl ester <=> Enoylglutaryl-[acp] methyl ester + H2O (R10117, EC 4.2.1.59). Catalysed by 3-hydroxyacyl-[acyl-carrier-protein] dehydratase: fabZ (CHH26_10625).
(5) Enoylglutaryl-[acp] methyl ester => Glutaryl-[acp] methyl ester. Enoylglutaryl-[acp] methyl ester + NADPH + H+ <=> Glutaryl-[acp] methyl ester + NADP+ (R10118, EC 1.3.1.10). Catalysed by enoyl-[acyl-carrier protein] reductase I: CHH26_01350, CHH26_07765.
